ecModel (SysBioChalmers/EnzymeConstrained_humanModels): Transport (part 28 of 100)
Organism: Homo sapiens
21240 reactions and 2308 genes.
The model file names no subsystems; reactions are grouped by the subsystem or pathway that their identifiers have in BiGG, VMH, KEGG or MetaCyc, so a group may be only a fragment of its pathway.

- 0.000108085 prot_Q6NT55 [extracellular] + pmet_HMR_1238 [cytosol] => 10,11-dihydro-20-trihydroxy-LTB4 [cytosol] + H2O [cytosol] + NADP+ [cytosol]. (No2), encoded by CYP4F22.
- 0.000606502 prot_P78329 [extracellular] + pmet_HMR_1238 [cytosol] => 10,11-dihydro-20-trihydroxy-LTB4 [cytosol] + H2O [cytosol] + NADP+ [cytosol]. (No3), encoded by CYP4F2.
- 2.17865e-05 prot_P98187 [extracellular] + pmet_HMR_1238 [cytosol] => 10,11-dihydro-20-trihydroxy-LTB4 [cytosol] + H2O [cytosol] + NADP+ [cytosol]. (No4), encoded by CYP4F8.
- 9.10747e-06 prot_Q08477 [extracellular] + pmet_HMR_1238 [cytosol] => 10,11-dihydro-20-trihydroxy-LTB4 [cytosol] + H2O [cytosol] + NADP+ [cytosol]. (No5), encoded by CYP4F3.
- 0.000606502 prot_Q9HBI6 [extracellular] + pmet_HMR_1239 [endoplasmic reticulum] => 10,11-dihydro-20-trihydroxy-LTB4 [endoplasmic reticulum] + H2O [endoplasmic reticulum] + NADP+ [endoplasmic reticulum]. (No1), encoded by CYP4F11.
- 0.000108085 prot_Q6NT55 [extracellular] + pmet_HMR_1239 [endoplasmic reticulum] => 10,11-dihydro-20-trihydroxy-LTB4 [endoplasmic reticulum] + H2O [endoplasmic reticulum] + NADP+ [endoplasmic reticulum]. (No2), encoded by CYP4F22.
- 0.000606502 prot_P78329 [extracellular] + pmet_HMR_1239 [endoplasmic reticulum] => 10,11-dihydro-20-trihydroxy-LTB4 [endoplasmic reticulum] + H2O [endoplasmic reticulum] + NADP+ [endoplasmic reticulum]. (No3), encoded by CYP4F2.
- 2.17865e-05 prot_P98187 [extracellular] + pmet_HMR_1239 [endoplasmic reticulum] => 10,11-dihydro-20-trihydroxy-LTB4 [endoplasmic reticulum] + H2O [endoplasmic reticulum] + NADP+ [endoplasmic reticulum]. (No4), encoded by CYP4F8.
- 9.10747e-06 prot_Q08477 [extracellular] + pmet_HMR_1239 [endoplasmic reticulum] => 10,11-dihydro-20-trihydroxy-LTB4 [endoplasmic reticulum] + H2O [endoplasmic reticulum] + NADP+ [endoplasmic reticulum]. (No5), encoded by CYP4F3.
- 1.14312e-06 prot_Q9BTZ2 [extracellular] + pmet_HMR_1244 [cytosol] => 20-COOH-LTB4 [cytosol] + H+ [cytosol] + NADPH [cytosol]. (No1), encoded by DHRS4.
- 1.14312e-06 prot_P16152 [extracellular] + pmet_HMR_1244 [cytosol] => 20-COOH-LTB4 [cytosol] + H+ [cytosol] + NADPH [cytosol]. (No2), encoded by CBR1.
- 1.14312e-06 prot_O75828 [extracellular] + pmet_HMR_1244 [cytosol] => 20-COOH-LTB4 [cytosol] + H+ [cytosol] + NADPH [cytosol]. (No3), encoded by CBR3.
- 1.14312e-06 prot_Q9BTZ2 [extracellular] + pmet_HMR_1245 [mitochondria] => 20-COOH-LTB4 [mitochondria] + H+ [mitochondria] + NADPH [mitochondria]. (No1), encoded by DHRS4.
- 1.14312e-06 prot_P16152 [extracellular] + pmet_HMR_1245 [mitochondria] => 20-COOH-LTB4 [mitochondria] + H+ [mitochondria] + NADPH [mitochondria]. (No2), encoded by CBR1.
- 1.14312e-06 prot_O75828 [extracellular] + pmet_HMR_1245 [mitochondria] => 20-COOH-LTB4 [mitochondria] + H+ [mitochondria] + NADPH [mitochondria]. (No3), encoded by CBR3.
- 1.14312e-06 prot_Q9BTZ2 [extracellular] + pmet_HMR_1246 [peroxisome] => 20-COOH-LTB4 [peroxisome] + H+ [peroxisome] + NADPH [peroxisome]. (No1), encoded by DHRS4.
- 1.14312e-06 prot_P16152 [extracellular] + pmet_HMR_1246 [peroxisome] => 20-COOH-LTB4 [peroxisome] + H+ [peroxisome] + NADPH [peroxisome]. (No2), encoded by CBR1.
- 1.14312e-06 prot_O75828 [extracellular] + pmet_HMR_1246 [peroxisome] => 20-COOH-LTB4 [peroxisome] + H+ [peroxisome] + NADPH [peroxisome]. (No3), encoded by CBR3.
- 0.00957854 prot_O60488 [extracellular] + pmet_HMR_1248 [cytosol] => 20-CoA-20-oxo-LTB4 [cytosol] + AMP [cytosol] + PPi [cytosol]. (No1), encoded by ACSL4.
- 0.00957854 prot_Q96GR2 [extracellular] + pmet_HMR_1248 [cytosol] => 20-CoA-20-oxo-LTB4 [cytosol] + AMP [cytosol] + PPi [cytosol]. (No2), encoded by ACSBG1.
- 0.00957854 prot_O95573 [extracellular] + pmet_HMR_1248 [cytosol] => 20-CoA-20-oxo-LTB4 [cytosol] + AMP [cytosol] + PPi [cytosol]. (No3), encoded by ACSL3.
- 0.00957854 prot_Q5FVE4 [extracellular] + pmet_HMR_1248 [cytosol] => 20-CoA-20-oxo-LTB4 [cytosol] + AMP [cytosol] + PPi [cytosol]. (No4), encoded by ACSBG2.
- 0.00957854 prot_O14975 [extracellular] + pmet_HMR_1248 [cytosol] => 20-CoA-20-oxo-LTB4 [cytosol] + AMP [cytosol] + PPi [cytosol]. (No5), encoded by SLC27A2.
- 0.00957854 prot_P33121 [extracellular] + pmet_HMR_1248 [cytosol] => 20-CoA-20-oxo-LTB4 [cytosol] + AMP [cytosol] + PPi [cytosol]. (No6), encoded by ACSL1.
- 0.00957854 prot_Q9UKU0 [extracellular] + pmet_HMR_1248 [cytosol] => 20-CoA-20-oxo-LTB4 [cytosol] + AMP [cytosol] + PPi [cytosol]. (No7), encoded by ACSL6.
- 0.00957854 prot_Q9ULC5 [extracellular] + pmet_HMR_1248 [cytosol] => 20-CoA-20-oxo-LTB4 [cytosol] + AMP [cytosol] + PPi [cytosol]. (No8), encoded by ACSL5.
- 0.00957854 prot_O60488 [extracellular] + pmet_HMR_1249 [mitochondria] => 20-CoA-20-oxo-LTB4 [mitochondria] + AMP [mitochondria] + PPi [mitochondria]. (No1), encoded by ACSL4.
- 0.00957854 prot_Q96GR2 [extracellular] + pmet_HMR_1249 [mitochondria] => 20-CoA-20-oxo-LTB4 [mitochondria] + AMP [mitochondria] + PPi [mitochondria]. (No2), encoded by ACSBG1.
- 0.00957854 prot_O95573 [extracellular] + pmet_HMR_1249 [mitochondria] => 20-CoA-20-oxo-LTB4 [mitochondria] + AMP [mitochondria] + PPi [mitochondria]. (No3), encoded by ACSL3.
- 0.00957854 prot_Q5FVE4 [extracellular] + pmet_HMR_1249 [mitochondria] => 20-CoA-20-oxo-LTB4 [mitochondria] + AMP [mitochondria] + PPi [mitochondria]. (No4), encoded by ACSBG2.
- 0.00957854 prot_O14975 [extracellular] + pmet_HMR_1249 [mitochondria] => 20-CoA-20-oxo-LTB4 [mitochondria] + AMP [mitochondria] + PPi [mitochondria]. (No5), encoded by SLC27A2.
- 0.00957854 prot_P33121 [extracellular] + pmet_HMR_1249 [mitochondria] => 20-CoA-20-oxo-LTB4 [mitochondria] + AMP [mitochondria] + PPi [mitochondria]. (No6), encoded by ACSL1.
- 0.00957854 prot_Q9UKU0 [extracellular] + pmet_HMR_1249 [mitochondria] => 20-CoA-20-oxo-LTB4 [mitochondria] + AMP [mitochondria] + PPi [mitochondria]. (No7), encoded by ACSL6.
- 0.00957854 prot_Q9ULC5 [extracellular] + pmet_HMR_1249 [mitochondria] => 20-CoA-20-oxo-LTB4 [mitochondria] + AMP [mitochondria] + PPi [mitochondria]. (No8), encoded by ACSL5.
- 0.00957854 prot_O60488 [extracellular] + pmet_HMR_1250 [endoplasmic reticulum] => 20-CoA-20-oxo-LTB4 [endoplasmic reticulum] + AMP [endoplasmic reticulum] + PPi [endoplasmic reticulum]. (No1), encoded by ACSL4.
- 0.00957854 prot_Q96GR2 [extracellular] + pmet_HMR_1250 [endoplasmic reticulum] => 20-CoA-20-oxo-LTB4 [endoplasmic reticulum] + AMP [endoplasmic reticulum] + PPi [endoplasmic reticulum]. (No2), encoded by ACSBG1.
- 0.00957854 prot_O95573 [extracellular] + pmet_HMR_1250 [endoplasmic reticulum] => 20-CoA-20-oxo-LTB4 [endoplasmic reticulum] + AMP [endoplasmic reticulum] + PPi [endoplasmic reticulum]. (No3), encoded by ACSL3.
- 0.00957854 prot_Q5FVE4 [extracellular] + pmet_HMR_1250 [endoplasmic reticulum] => 20-CoA-20-oxo-LTB4 [endoplasmic reticulum] + AMP [endoplasmic reticulum] + PPi [endoplasmic reticulum]. (No4), encoded by ACSBG2.
- 0.00957854 prot_O14975 [extracellular] + pmet_HMR_1250 [endoplasmic reticulum] => 20-CoA-20-oxo-LTB4 [endoplasmic reticulum] + AMP [endoplasmic reticulum] + PPi [endoplasmic reticulum]. (No5), encoded by SLC27A2.
- 0.00957854 prot_P33121 [extracellular] + pmet_HMR_1250 [endoplasmic reticulum] => 20-CoA-20-oxo-LTB4 [endoplasmic reticulum] + AMP [endoplasmic reticulum] + PPi [endoplasmic reticulum]. (No6), encoded by ACSL1.
- 0.00957854 prot_Q9UKU0 [extracellular] + pmet_HMR_1250 [endoplasmic reticulum] => 20-CoA-20-oxo-LTB4 [endoplasmic reticulum] + AMP [endoplasmic reticulum] + PPi [endoplasmic reticulum]. (No7), encoded by ACSL6.
- 0.00957854 prot_Q9ULC5 [extracellular] + pmet_HMR_1250 [endoplasmic reticulum] => 20-CoA-20-oxo-LTB4 [endoplasmic reticulum] + AMP [endoplasmic reticulum] + PPi [endoplasmic reticulum]. (No8), encoded by ACSL5.
- 0.00957854 prot_O60488 [extracellular] + pmet_HMR_1251 [peroxisome] => 20-CoA-20-oxo-LTB4 [peroxisome] + AMP [peroxisome] + PPi [peroxisome]. (No1), encoded by ACSL4.
- 0.00957854 prot_Q96GR2 [extracellular] + pmet_HMR_1251 [peroxisome] => 20-CoA-20-oxo-LTB4 [peroxisome] + AMP [peroxisome] + PPi [peroxisome]. (No2), encoded by ACSBG1.
- 0.00957854 prot_O95573 [extracellular] + pmet_HMR_1251 [peroxisome] => 20-CoA-20-oxo-LTB4 [peroxisome] + AMP [peroxisome] + PPi [peroxisome]. (No3), encoded by ACSL3.
- 0.00957854 prot_Q5FVE4 [extracellular] + pmet_HMR_1251 [peroxisome] => 20-CoA-20-oxo-LTB4 [peroxisome] + AMP [peroxisome] + PPi [peroxisome]. (No4), encoded by ACSBG2.
- 0.00957854 prot_O14975 [extracellular] + pmet_HMR_1251 [peroxisome] => 20-CoA-20-oxo-LTB4 [peroxisome] + AMP [peroxisome] + PPi [peroxisome]. (No5), encoded by SLC27A2.
- 0.00957854 prot_P33121 [extracellular] + pmet_HMR_1251 [peroxisome] => 20-CoA-20-oxo-LTB4 [peroxisome] + AMP [peroxisome] + PPi [peroxisome]. (No6), encoded by ACSL1.
- 0.00957854 prot_Q9UKU0 [extracellular] + pmet_HMR_1251 [peroxisome] => 20-CoA-20-oxo-LTB4 [peroxisome] + AMP [peroxisome] + PPi [peroxisome]. (No7), encoded by ACSL6.
- 0.00957854 prot_Q9ULC5 [extracellular] + pmet_HMR_1251 [peroxisome] => 20-CoA-20-oxo-LTB4 [peroxisome] + AMP [peroxisome] + PPi [peroxisome]. (No8), encoded by ACSL5.
- 12.8601 prot_O15254 [extracellular] + pmet_HMR_1253 [mitochondria] => (18E)-20-oxo-20-CoA-LTB4 [mitochondria] + H2O2 [mitochondria]. (No1), encoded by ACOX3.
- 12.8601 prot_Q15067 [extracellular] + pmet_HMR_1253 [mitochondria] => (18E)-20-oxo-20-CoA-LTB4 [mitochondria] + H2O2 [mitochondria]. (No2), encoded by ACOX1.
- 12.8601 prot_O15254 [extracellular] + pmet_HMR_1254 [peroxisome] => (18E)-20-oxo-20-CoA-LTB4 [peroxisome] + H2O2 [peroxisome]. (No1), encoded by ACOX3.
- 12.8601 prot_Q15067 [extracellular] + pmet_HMR_1254 [peroxisome] => (18E)-20-oxo-20-CoA-LTB4 [peroxisome] + H2O2 [peroxisome]. (No2), encoded by ACOX1.
- 2.38368e-06 prot_P40939 [extracellular] + pmet_HMR_1255 [mitochondria] => 20-CoA-20-oxo-18r-hydroxy-LTB4 [mitochondria]. (No1), encoded by HADHA.
- 4.90167e-08 prot_P30084 [extracellular] + pmet_HMR_1255 [mitochondria] => 20-CoA-20-oxo-18r-hydroxy-LTB4 [mitochondria]. (No2), encoded by ECHS1.
- 1.52877e-07 prot_Q99714 [extracellular] + pmet_HMR_1257 [mitochondria] => 18,20-dioxo-20-CoA-LTB4 [mitochondria] + H+ [mitochondria] + NADH [mitochondria]. (No1), encoded by HSD17B10.
- 2.38368e-06 prot_P40939 [extracellular] + pmet_HMR_1257 [mitochondria] => 18,20-dioxo-20-CoA-LTB4 [mitochondria] + H+ [mitochondria] + NADH [mitochondria]. (No2), encoded by HADHA.
- 1.52877e-07 prot_Q16836 [extracellular] + pmet_HMR_1257 [mitochondria] => 18,20-dioxo-20-CoA-LTB4 [mitochondria] + H+ [mitochondria] + NADH [mitochondria]. (No3), encoded by HADH.
- 1.52877e-07 prot_Q08426 [extracellular] + pmet_HMR_1258 [peroxisome] => 18,20-dioxo-20-CoA-LTB4 [peroxisome] + H+ [peroxisome] + NADH [peroxisome]. (No1), encoded by EHHADH.
- 1.41723e-06 prot_P51659 [extracellular] + pmet_HMR_1258 [peroxisome] => 18,20-dioxo-20-CoA-LTB4 [peroxisome] + H+ [peroxisome] + NADH [peroxisome]. (No2), encoded by HSD17B4.
- 2.38368e-06 prot_P40939 [extracellular] + pmet_HMR_1259 [mitochondria] => 18-CoA-18-oxo-dinor-LTB4 [mitochondria] + acetyl-CoA [mitochondria]. (No1), encoded by HADHA.
- 1.87688e-05 prot_P55084 [extracellular] + pmet_HMR_1259 [mitochondria] => 18-CoA-18-oxo-dinor-LTB4 [mitochondria] + acetyl-CoA [mitochondria]. (No2), encoded by HADHB.
- 1.87688e-05 prot_P42765 [extracellular] + pmet_HMR_1259 [mitochondria] => 18-CoA-18-oxo-dinor-LTB4 [mitochondria] + acetyl-CoA [mitochondria]. (No3), encoded by ACAA2.
- 1.87688e-05 prot_P09110 [extracellular] + pmet_HMR_1260 [peroxisome] => 18-CoA-18-oxo-dinor-LTB4 [peroxisome] + acetyl-CoA [peroxisome]. (No1), encoded by ACAA1.
- 1.87688e-05 prot_Q9ULV0 [extracellular] + pmet_HMR_1260 [peroxisome] => 18-CoA-18-oxo-dinor-LTB4 [peroxisome] + acetyl-CoA [peroxisome]. (No2), encoded by MYO5B.
- 8.41751e-07 prot_O00154 [extracellular] + pmet_HMR_1261 [mitochondria] => CoA [mitochondria] + omega-carboxy-trinor-LTB4 [mitochondria]. (No1), encoded by ACOT7.
- 8.41751e-07 prot_P49753 [extracellular] + pmet_HMR_1261 [mitochondria] => CoA [mitochondria] + omega-carboxy-trinor-LTB4 [mitochondria]. (No2), encoded by ACOT2.
- 8.41751e-07 prot_Q14032 [extracellular] + pmet_HMR_1261 [mitochondria] => CoA [mitochondria] + omega-carboxy-trinor-LTB4 [mitochondria]. (No3), encoded by BAAT.
- 8.41751e-07 prot_Q8N9L9 [extracellular] + pmet_HMR_1261 [mitochondria] => CoA [mitochondria] + omega-carboxy-trinor-LTB4 [mitochondria]. (No4), encoded by ACOT4.
- 8.41751e-07 prot_Q86TX2 [extracellular] + pmet_HMR_1261 [mitochondria] => CoA [mitochondria] + omega-carboxy-trinor-LTB4 [mitochondria]. (No5), encoded by ACOT1.
- 1.59642e-07 prot_Q3I5F7 [extracellular] + pmet_HMR_1261 [mitochondria] => CoA [mitochondria] + omega-carboxy-trinor-LTB4 [mitochondria]. (No6), encoded by ACOT6.
- 8.41751e-07 prot_O00154 [extracellular] + pmet_HMR_1262 [peroxisome] => CoA [peroxisome] + omega-carboxy-trinor-LTB4 [peroxisome]. (No1), encoded by ACOT7.
- 8.41751e-07 prot_P49753 [extracellular] + pmet_HMR_1262 [peroxisome] => CoA [peroxisome] + omega-carboxy-trinor-LTB4 [peroxisome]. (No2), encoded by ACOT2.
- 8.41751e-07 prot_Q14032 [extracellular] + pmet_HMR_1262 [peroxisome] => CoA [peroxisome] + omega-carboxy-trinor-LTB4 [peroxisome]. (No3), encoded by BAAT.
- 8.41751e-07 prot_Q8N9L9 [extracellular] + pmet_HMR_1262 [peroxisome] => CoA [peroxisome] + omega-carboxy-trinor-LTB4 [peroxisome]. (No4), encoded by ACOT4.
- 8.41751e-07 prot_Q86TX2 [extracellular] + pmet_HMR_1262 [peroxisome] => CoA [peroxisome] + omega-carboxy-trinor-LTB4 [peroxisome]. (No5), encoded by ACOT1.
- 1.59642e-07 prot_Q3I5F7 [extracellular] + pmet_HMR_1262 [peroxisome] => CoA [peroxisome] + omega-carboxy-trinor-LTB4 [peroxisome]. (No6), encoded by ACOT6.
- 0.000231481 prot_O60488 [extracellular] + pmet_HMR_1263 [cytosol] => 10,11-dihydro-LTB4 [cytosol] + ATP [cytosol] + CoA [cytosol]. (No1), encoded by ACSL4.
- 0.000231481 prot_Q96GR2 [extracellular] + pmet_HMR_1263 [cytosol] => 10,11-dihydro-LTB4 [cytosol] + ATP [cytosol] + CoA [cytosol]. (No2), encoded by ACSBG1.
- 0.000231481 prot_O95573 [extracellular] + pmet_HMR_1263 [cytosol] => 10,11-dihydro-LTB4 [cytosol] + ATP [cytosol] + CoA [cytosol]. (No3), encoded by ACSL3.
- 0.000231481 prot_Q5FVE4 [extracellular] + pmet_HMR_1263 [cytosol] => 10,11-dihydro-LTB4 [cytosol] + ATP [cytosol] + CoA [cytosol]. (No4), encoded by ACSBG2.
- 0.000231481 prot_O14975 [extracellular] + pmet_HMR_1263 [cytosol] => 10,11-dihydro-LTB4 [cytosol] + ATP [cytosol] + CoA [cytosol]. (No5), encoded by SLC27A2.
- 0.000231481 prot_P33121 [extracellular] + pmet_HMR_1263 [cytosol] => 10,11-dihydro-LTB4 [cytosol] + ATP [cytosol] + CoA [cytosol]. (No6), encoded by ACSL1.
- 0.000231481 prot_Q9UKU0 [extracellular] + pmet_HMR_1263 [cytosol] => 10,11-dihydro-LTB4 [cytosol] + ATP [cytosol] + CoA [cytosol]. (No7), encoded by ACSL6.
- 0.000231481 prot_Q9ULC5 [extracellular] + pmet_HMR_1263 [cytosol] => 10,11-dihydro-LTB4 [cytosol] + ATP [cytosol] + CoA [cytosol]. (No8), encoded by ACSL5.
- 0.000231481 prot_O60488 [extracellular] + pmet_HMR_1264 [mitochondria] => 10,11-dihydro-LTB4 [mitochondria] + ATP [mitochondria] + CoA [mitochondria]. (No1), encoded by ACSL4.
- 0.000231481 prot_Q96GR2 [extracellular] + pmet_HMR_1264 [mitochondria] => 10,11-dihydro-LTB4 [mitochondria] + ATP [mitochondria] + CoA [mitochondria]. (No2), encoded by ACSBG1.
- 0.000231481 prot_O95573 [extracellular] + pmet_HMR_1264 [mitochondria] => 10,11-dihydro-LTB4 [mitochondria] + ATP [mitochondria] + CoA [mitochondria]. (No3), encoded by ACSL3.
- 0.000231481 prot_Q5FVE4 [extracellular] + pmet_HMR_1264 [mitochondria] => 10,11-dihydro-LTB4 [mitochondria] + ATP [mitochondria] + CoA [mitochondria]. (No4), encoded by ACSBG2.
- 0.000231481 prot_O14975 [extracellular] + pmet_HMR_1264 [mitochondria] => 10,11-dihydro-LTB4 [mitochondria] + ATP [mitochondria] + CoA [mitochondria]. (No5), encoded by SLC27A2.
- 0.000231481 prot_P33121 [extracellular] + pmet_HMR_1264 [mitochondria] => 10,11-dihydro-LTB4 [mitochondria] + ATP [mitochondria] + CoA [mitochondria]. (No6), encoded by ACSL1.
- 0.000231481 prot_Q9UKU0 [extracellular] + pmet_HMR_1264 [mitochondria] => 10,11-dihydro-LTB4 [mitochondria] + ATP [mitochondria] + CoA [mitochondria]. (No7), encoded by ACSL6.
- 0.000231481 prot_Q9ULC5 [extracellular] + pmet_HMR_1264 [mitochondria] => 10,11-dihydro-LTB4 [mitochondria] + ATP [mitochondria] + CoA [mitochondria]. (No8), encoded by ACSL5.
- 0.000231481 prot_O60488 [extracellular] + pmet_HMR_1265 [endoplasmic reticulum] => 10,11-dihydro-LTB4 [endoplasmic reticulum] + ATP [endoplasmic reticulum] + CoA [endoplasmic reticulum]. (No1), encoded by ACSL4.
- 0.000231481 prot_Q96GR2 [extracellular] + pmet_HMR_1265 [endoplasmic reticulum] => 10,11-dihydro-LTB4 [endoplasmic reticulum] + ATP [endoplasmic reticulum] + CoA [endoplasmic reticulum]. (No2), encoded by ACSBG1.
- 0.000231481 prot_O95573 [extracellular] + pmet_HMR_1265 [endoplasmic reticulum] => 10,11-dihydro-LTB4 [endoplasmic reticulum] + ATP [endoplasmic reticulum] + CoA [endoplasmic reticulum]. (No3), encoded by ACSL3.
- 0.000231481 prot_Q5FVE4 [extracellular] + pmet_HMR_1265 [endoplasmic reticulum] => 10,11-dihydro-LTB4 [endoplasmic reticulum] + ATP [endoplasmic reticulum] + CoA [endoplasmic reticulum]. (No4), encoded by ACSBG2.
- 0.000231481 prot_O14975 [extracellular] + pmet_HMR_1265 [endoplasmic reticulum] => 10,11-dihydro-LTB4 [endoplasmic reticulum] + ATP [endoplasmic reticulum] + CoA [endoplasmic reticulum]. (No5), encoded by SLC27A2.
- 0.000231481 prot_P33121 [extracellular] + pmet_HMR_1265 [endoplasmic reticulum] => 10,11-dihydro-LTB4 [endoplasmic reticulum] + ATP [endoplasmic reticulum] + CoA [endoplasmic reticulum]. (No6), encoded by ACSL1.
- 0.000231481 prot_Q9UKU0 [extracellular] + pmet_HMR_1265 [endoplasmic reticulum] => 10,11-dihydro-LTB4 [endoplasmic reticulum] + ATP [endoplasmic reticulum] + CoA [endoplasmic reticulum]. (No7), encoded by ACSL6.
- 0.000231481 prot_Q9ULC5 [extracellular] + pmet_HMR_1265 [endoplasmic reticulum] => 10,11-dihydro-LTB4 [endoplasmic reticulum] + ATP [endoplasmic reticulum] + CoA [endoplasmic reticulum]. (No8), encoded by ACSL5.
- 0.000231481 prot_O60488 [extracellular] + pmet_HMR_1266 [peroxisome] => 10,11-dihydro-LTB4 [peroxisome] + ATP [peroxisome] + CoA [peroxisome]. (No1), encoded by ACSL4.
- 0.000231481 prot_Q96GR2 [extracellular] + pmet_HMR_1266 [peroxisome] => 10,11-dihydro-LTB4 [peroxisome] + ATP [peroxisome] + CoA [peroxisome]. (No2), encoded by ACSBG1.
- 0.000231481 prot_O95573 [extracellular] + pmet_HMR_1266 [peroxisome] => 10,11-dihydro-LTB4 [peroxisome] + ATP [peroxisome] + CoA [peroxisome]. (No3), encoded by ACSL3.
- 0.000231481 prot_Q5FVE4 [extracellular] + pmet_HMR_1266 [peroxisome] => 10,11-dihydro-LTB4 [peroxisome] + ATP [peroxisome] + CoA [peroxisome]. (No4), encoded by ACSBG2.
- 0.000231481 prot_O14975 [extracellular] + pmet_HMR_1266 [peroxisome] => 10,11-dihydro-LTB4 [peroxisome] + ATP [peroxisome] + CoA [peroxisome]. (No5), encoded by SLC27A2.
- 0.000231481 prot_P33121 [extracellular] + pmet_HMR_1266 [peroxisome] => 10,11-dihydro-LTB4 [peroxisome] + ATP [peroxisome] + CoA [peroxisome]. (No6), encoded by ACSL1.
- 0.000231481 prot_Q9UKU0 [extracellular] + pmet_HMR_1266 [peroxisome] => 10,11-dihydro-LTB4 [peroxisome] + ATP [peroxisome] + CoA [peroxisome]. (No7), encoded by ACSL6.
- 0.000231481 prot_Q9ULC5 [extracellular] + pmet_HMR_1266 [peroxisome] => 10,11-dihydro-LTB4 [peroxisome] + ATP [peroxisome] + CoA [peroxisome]. (No8), encoded by ACSL5.
- 12.8601 prot_O15254 [extracellular] + pmet_HMR_1270 [mitochondria] => 5(S),12(R)-dihydroxy-eicosa-2,8-trans-6,14-cis-tetraenoyl-CoA [mitochondria] + H2O2 [mitochondria]. (No1), encoded by ACOX3.
- 12.8601 prot_Q15067 [extracellular] + pmet_HMR_1270 [mitochondria] => 5(S),12(R)-dihydroxy-eicosa-2,8-trans-6,14-cis-tetraenoyl-CoA [mitochondria] + H2O2 [mitochondria]. (No2), encoded by ACOX1.
- 12.8601 prot_O15254 [extracellular] + pmet_HMR_1271 [peroxisome] => 5(S),12(R)-dihydroxy-eicosa-2,8-trans-6,14-cis-tetraenoyl-CoA [peroxisome] + H2O2 [peroxisome]. (No1), encoded by ACOX3.
- 12.8601 prot_Q15067 [extracellular] + pmet_HMR_1271 [peroxisome] => 5(S),12(R)-dihydroxy-eicosa-2,8-trans-6,14-cis-tetraenoyl-CoA [peroxisome] + H2O2 [peroxisome]. (No2), encoded by ACOX1.
- 2.38368e-06 prot_P40939 [extracellular] + pmet_HMR_1272 [mitochondria] => 3(S),5(S),12(R)-trihydroxy-eicosa-8-trans-6,14-cis-trienoyl-CoA [mitochondria]. (No1), encoded by HADHA.
- 4.90167e-08 prot_P30084 [extracellular] + pmet_HMR_1272 [mitochondria] => 3(S),5(S),12(R)-trihydroxy-eicosa-8-trans-6,14-cis-trienoyl-CoA [mitochondria]. (No2), encoded by ECHS1.
- 1.52877e-07 prot_Q99714 [extracellular] + pmet_HMR_1274 [mitochondria] => 3-oxo-5(S),12(R)-dihydroxy-eicosa-8-trans-6,14-cis-trienoyl-CoA [mitochondria] + H+ [mitochondria] + NADH [mitochondria]. (No1), encoded by HSD17B10.
- 2.38368e-06 prot_P40939 [extracellular] + pmet_HMR_1274 [mitochondria] => 3-oxo-5(S),12(R)-dihydroxy-eicosa-8-trans-6,14-cis-trienoyl-CoA [mitochondria] + H+ [mitochondria] + NADH [mitochondria]. (No2), encoded by HADHA.
- 1.52877e-07 prot_Q16836 [extracellular] + pmet_HMR_1274 [mitochondria] => 3-oxo-5(S),12(R)-dihydroxy-eicosa-8-trans-6,14-cis-trienoyl-CoA [mitochondria] + H+ [mitochondria] + NADH [mitochondria]. (No3), encoded by HADH.
- 1.52877e-07 prot_Q08426 [extracellular] + pmet_HMR_1275 [peroxisome] => 3-oxo-5(S),12(R)-dihydroxy-eicosa-8-trans-6,14-cis-trienoyl-CoA [peroxisome] + H+ [peroxisome] + NADH [peroxisome]. (No1), encoded by EHHADH.
- 1.41723e-06 prot_P51659 [extracellular] + pmet_HMR_1275 [peroxisome] => 3-oxo-5(S),12(R)-dihydroxy-eicosa-8-trans-6,14-cis-trienoyl-CoA [peroxisome] + H+ [peroxisome] + NADH [peroxisome]. (No2), encoded by HSD17B4.
- 2.38368e-06 prot_P40939 [extracellular] + pmet_HMR_1276 [mitochondria] => 3(S),10(R)-OH-octadeca-6-trans-4,12-cis-trienoyl-CoA [mitochondria] + acetyl-CoA [mitochondria]. (No1), encoded by HADHA.
- 1.87688e-05 prot_P55084 [extracellular] + pmet_HMR_1276 [mitochondria] => 3(S),10(R)-OH-octadeca-6-trans-4,12-cis-trienoyl-CoA [mitochondria] + acetyl-CoA [mitochondria]. (No2), encoded by HADHB.
- 1.87688e-05 prot_P42765 [extracellular] + pmet_HMR_1276 [mitochondria] => 3(S),10(R)-OH-octadeca-6-trans-4,12-cis-trienoyl-CoA [mitochondria] + acetyl-CoA [mitochondria]. (No3), encoded by ACAA2.
- 1.87688e-05 prot_P09110 [extracellular] + pmet_HMR_1277 [peroxisome] => 3(S),10(R)-OH-octadeca-6-trans-4,12-cis-trienoyl-CoA [peroxisome] + acetyl-CoA [peroxisome]. (No1), encoded by ACAA1.
- 1.87688e-05 prot_Q9ULV0 [extracellular] + pmet_HMR_1277 [peroxisome] => 3(S),10(R)-OH-octadeca-6-trans-4,12-cis-trienoyl-CoA [peroxisome] + acetyl-CoA [peroxisome]. (No2), encoded by MYO5B.
- 8.41751e-07 prot_O00154 [extracellular] + pmet_HMR_1278 [mitochondria] => 3(S),10(R)-OH-octadeca-6-trans-4,12-cis-trienoate [mitochondria] + CoA [mitochondria]. (No1), encoded by ACOT7.
- 8.41751e-07 prot_P49753 [extracellular] + pmet_HMR_1278 [mitochondria] => 3(S),10(R)-OH-octadeca-6-trans-4,12-cis-trienoate [mitochondria] + CoA [mitochondria]. (No2), encoded by ACOT2.
- 8.41751e-07 prot_Q14032 [extracellular] + pmet_HMR_1278 [mitochondria] => 3(S),10(R)-OH-octadeca-6-trans-4,12-cis-trienoate [mitochondria] + CoA [mitochondria]. (No3), encoded by BAAT.
- 8.41751e-07 prot_Q8N9L9 [extracellular] + pmet_HMR_1278 [mitochondria] => 3(S),10(R)-OH-octadeca-6-trans-4,12-cis-trienoate [mitochondria] + CoA [mitochondria]. (No4), encoded by ACOT4.
- 8.41751e-07 prot_Q86TX2 [extracellular] + pmet_HMR_1278 [mitochondria] => 3(S),10(R)-OH-octadeca-6-trans-4,12-cis-trienoate [mitochondria] + CoA [mitochondria]. (No5), encoded by ACOT1.
- 1.59642e-07 prot_Q3I5F7 [extracellular] + pmet_HMR_1278 [mitochondria] => 3(S),10(R)-OH-octadeca-6-trans-4,12-cis-trienoate [mitochondria] + CoA [mitochondria]. (No6), encoded by ACOT6.
- 8.41751e-07 prot_O00154 [extracellular] + pmet_HMR_1279 [peroxisome] => 3(S),10(R)-OH-octadeca-6-trans-4,12-cis-trienoate [peroxisome] + CoA [peroxisome]. (No1), encoded by ACOT7.
- 8.41751e-07 prot_P49753 [extracellular] + pmet_HMR_1279 [peroxisome] => 3(S),10(R)-OH-octadeca-6-trans-4,12-cis-trienoate [peroxisome] + CoA [peroxisome]. (No2), encoded by ACOT2.
- 8.41751e-07 prot_Q14032 [extracellular] + pmet_HMR_1279 [peroxisome] => 3(S),10(R)-OH-octadeca-6-trans-4,12-cis-trienoate [peroxisome] + CoA [peroxisome]. (No3), encoded by BAAT.
- 8.41751e-07 prot_Q8N9L9 [extracellular] + pmet_HMR_1279 [peroxisome] => 3(S),10(R)-OH-octadeca-6-trans-4,12-cis-trienoate [peroxisome] + CoA [peroxisome]. (No4), encoded by ACOT4.
- 8.41751e-07 prot_Q86TX2 [extracellular] + pmet_HMR_1279 [peroxisome] => 3(S),10(R)-OH-octadeca-6-trans-4,12-cis-trienoate [peroxisome] + CoA [peroxisome]. (No5), encoded by ACOT1.
- 1.59642e-07 prot_Q3I5F7 [extracellular] + pmet_HMR_1279 [peroxisome] => 3(S),10(R)-OH-octadeca-6-trans-4,12-cis-trienoate [peroxisome] + CoA [peroxisome]. (No6), encoded by ACOT6.
- 1.14312e-06 prot_Q9BTZ2 [extracellular] + pmet_HMR_1280 [cytosol] => 10,11-dihydro-12-oxo-LTB4 [cytosol] + H+ [cytosol] + NADPH [cytosol]. (No1), encoded by DHRS4.
- 1.14312e-06 prot_P16152 [extracellular] + pmet_HMR_1280 [cytosol] => 10,11-dihydro-12-oxo-LTB4 [cytosol] + H+ [cytosol] + NADPH [cytosol]. (No2), encoded by CBR1.
- 1.14312e-06 prot_O75828 [extracellular] + pmet_HMR_1280 [cytosol] => 10,11-dihydro-12-oxo-LTB4 [cytosol] + H+ [cytosol] + NADPH [cytosol]. (No3), encoded by CBR3.
- 1.14312e-06 prot_Q9BTZ2 [extracellular] + pmet_HMR_1281 [mitochondria] => 10,11-dihydro-12-oxo-LTB4 [mitochondria] + H+ [mitochondria] + NADPH [mitochondria]. (No1), encoded by DHRS4.
- 1.14312e-06 prot_P16152 [extracellular] + pmet_HMR_1281 [mitochondria] => 10,11-dihydro-12-oxo-LTB4 [mitochondria] + H+ [mitochondria] + NADPH [mitochondria]. (No2), encoded by CBR1.
- 1.14312e-06 prot_O75828 [extracellular] + pmet_HMR_1281 [mitochondria] => 10,11-dihydro-12-oxo-LTB4 [mitochondria] + H+ [mitochondria] + NADPH [mitochondria]. (No3), encoded by CBR3.
- 1.14312e-06 prot_Q9BTZ2 [extracellular] + pmet_HMR_1282 [peroxisome] => 10,11-dihydro-12-oxo-LTB4 [peroxisome] + H+ [peroxisome] + NADPH [peroxisome]. (No1), encoded by DHRS4.
- 1.14312e-06 prot_P16152 [extracellular] + pmet_HMR_1282 [peroxisome] => 10,11-dihydro-12-oxo-LTB4 [peroxisome] + H+ [peroxisome] + NADPH [peroxisome]. (No2), encoded by CBR1.
- 1.14312e-06 prot_O75828 [extracellular] + pmet_HMR_1282 [peroxisome] => 10,11-dihydro-12-oxo-LTB4 [peroxisome] + H+ [peroxisome] + NADPH [peroxisome]. (No3), encoded by CBR3.
- 0.00649773 prot_Q8IWW8 [extracellular] + pmet_HMR_1288 [peroxisome] => 20-oxo-LTE4 [peroxisome] + H+ [peroxisome] + NADH [peroxisome]. (No1), encoded by ADHFE1.
- 0.000387417 prot_P28332 [extracellular] + pmet_HMR_1288 [peroxisome] => 20-oxo-LTE4 [peroxisome] + H+ [peroxisome] + NADH [peroxisome]. (No2), encoded by ADH6.
- 0.000387417 prot_P07327 [extracellular] + pmet_HMR_1288 [peroxisome] => 20-oxo-LTE4 [peroxisome] + H+ [peroxisome] + NADH [peroxisome]. (No3), encoded by ADH1A.
- 0.000387417 prot_P40394 [extracellular] + pmet_HMR_1288 [peroxisome] => 20-oxo-LTE4 [peroxisome] + H+ [peroxisome] + NADH [peroxisome]. (No4), encoded by ADH7.
- 0.000387417 prot_P00325 [extracellular] + pmet_HMR_1288 [peroxisome] => 20-oxo-LTE4 [peroxisome] + H+ [peroxisome] + NADH [peroxisome]. (No5), encoded by ADH1B.
- 1.52877e-07 prot_P11766 [extracellular] + pmet_HMR_1288 [peroxisome] => 20-oxo-LTE4 [peroxisome] + H+ [peroxisome] + NADH [peroxisome]. (No6), encoded by ADH5.
- 0.000387417 prot_P00326 [extracellular] + pmet_HMR_1288 [peroxisome] => 20-oxo-LTE4 [peroxisome] + H+ [peroxisome] + NADH [peroxisome]. (No7), encoded by ADH1C.
- 7.93651e-05 prot_P51648 [extracellular] + pmet_HMR_1289 [peroxisome] => 20-COOH-LTE4 [peroxisome] + H+ [peroxisome] + NADH [peroxisome]. (No1), encoded by ALDH3A2.
- 7.93651e-05 prot_P05091 [extracellular] + pmet_HMR_1289 [peroxisome] => 20-COOH-LTE4 [peroxisome] + H+ [peroxisome] + NADH [peroxisome]. (No2), encoded by ALDH2.
- 7.93651e-05 prot_P30837 [extracellular] + pmet_HMR_1289 [peroxisome] => 20-COOH-LTE4 [peroxisome] + H+ [peroxisome] + NADH [peroxisome]. (No3), encoded by ALDH1B1.
- 7.93651e-05 prot_P49189 [extracellular] + pmet_HMR_1289 [peroxisome] => 20-COOH-LTE4 [peroxisome] + H+ [peroxisome] + NADH [peroxisome]. (No4), encoded by ALDH9A1.
- 7.93651e-05 prot_P49419 [extracellular] + pmet_HMR_1289 [peroxisome] => 20-COOH-LTE4 [peroxisome] + H+ [peroxisome] + NADH [peroxisome]. (No5), encoded by ALDH7A1.
- 0.000231481 prot_O60488 [extracellular] + pmet_HMR_1290 [peroxisome] => 20-COOH-LTE4 [peroxisome] + ATP [peroxisome] + CoA [peroxisome]. (No1), encoded by ACSL4.
- 0.000231481 prot_Q96GR2 [extracellular] + pmet_HMR_1290 [peroxisome] => 20-COOH-LTE4 [peroxisome] + ATP [peroxisome] + CoA [peroxisome]. (No2), encoded by ACSBG1.
- 0.000231481 prot_O95573 [extracellular] + pmet_HMR_1290 [peroxisome] => 20-COOH-LTE4 [peroxisome] + ATP [peroxisome] + CoA [peroxisome]. (No3), encoded by ACSL3.
- 0.000231481 prot_Q5FVE4 [extracellular] + pmet_HMR_1290 [peroxisome] => 20-COOH-LTE4 [peroxisome] + ATP [peroxisome] + CoA [peroxisome]. (No4), encoded by ACSBG2.
- 0.000231481 prot_O14975 [extracellular] + pmet_HMR_1290 [peroxisome] => 20-COOH-LTE4 [peroxisome] + ATP [peroxisome] + CoA [peroxisome]. (No5), encoded by SLC27A2.
- 0.000231481 prot_P33121 [extracellular] + pmet_HMR_1290 [peroxisome] => 20-COOH-LTE4 [peroxisome] + ATP [peroxisome] + CoA [peroxisome]. (No6), encoded by ACSL1.
- 0.000231481 prot_Q9UKU0 [extracellular] + pmet_HMR_1290 [peroxisome] => 20-COOH-LTE4 [peroxisome] + ATP [peroxisome] + CoA [peroxisome]. (No7), encoded by ACSL6.
- 0.000231481 prot_Q9ULC5 [extracellular] + pmet_HMR_1290 [peroxisome] => 20-COOH-LTE4 [peroxisome] + ATP [peroxisome] + CoA [peroxisome]. (No8), encoded by ACSL5.
- 12.8601 prot_O15254 [extracellular] + pmet_HMR_1291 [peroxisome] => (18E)-20-oxo-20-CoA-LTE4 [peroxisome] + H2O2 [peroxisome]. (No1), encoded by ACOX3.
- 12.8601 prot_Q15067 [extracellular] + pmet_HMR_1291 [peroxisome] => (18E)-20-oxo-20-CoA-LTE4 [peroxisome] + H2O2 [peroxisome]. (No2), encoded by ACOX1.
- 1.52877e-07 prot_Q08426 [extracellular] + pmet_HMR_1293 [peroxisome] => 20-COOH-18-oxo-LTE4-CoA [peroxisome] + H+ [peroxisome] + NADH [peroxisome]. (No1), encoded by EHHADH.
- 1.41723e-06 prot_P51659 [extracellular] + pmet_HMR_1293 [peroxisome] => 20-COOH-18-oxo-LTE4-CoA [peroxisome] + H+ [peroxisome] + NADH [peroxisome]. (No2), encoded by HSD17B4.
- 1.87688e-05 prot_P09110 [extracellular] + pmet_HMR_1294 [peroxisome] => acetyl-CoA [peroxisome] + omega-COOH-dinor-LTE4-CoA [peroxisome]. (No1), encoded by ACAA1.
- 1.87688e-05 prot_Q9ULV0 [extracellular] + pmet_HMR_1294 [peroxisome] => acetyl-CoA [peroxisome] + omega-COOH-dinor-LTE4-CoA [peroxisome]. (No2), encoded by MYO5B.
- 8.41751e-07 prot_O00154 [extracellular] + pmet_HMR_1295 [peroxisome] => H2O [peroxisome] + omega-COOH-dinor-LTE4-CoA [peroxisome]. (No1), encoded by ACOT7.
- 8.41751e-07 prot_P49753 [extracellular] + pmet_HMR_1295 [peroxisome] => H2O [peroxisome] + omega-COOH-dinor-LTE4-CoA [peroxisome]. (No2), encoded by ACOT2.
- 8.41751e-07 prot_Q14032 [extracellular] + pmet_HMR_1295 [peroxisome] => H2O [peroxisome] + omega-COOH-dinor-LTE4-CoA [peroxisome]. (No3), encoded by BAAT.
- 8.41751e-07 prot_Q8N9L9 [extracellular] + pmet_HMR_1295 [peroxisome] => H2O [peroxisome] + omega-COOH-dinor-LTE4-CoA [peroxisome]. (No4), encoded by ACOT4.
- 8.41751e-07 prot_Q86TX2 [extracellular] + pmet_HMR_1295 [peroxisome] => H2O [peroxisome] + omega-COOH-dinor-LTE4-CoA [peroxisome]. (No5), encoded by ACOT1.
- 1.59642e-07 prot_Q3I5F7 [extracellular] + pmet_HMR_1295 [peroxisome] => H2O [peroxisome] + omega-COOH-dinor-LTE4-CoA [peroxisome]. (No6), encoded by ACOT6.
- 12.8601 prot_O15254 [extracellular] + pmet_HMR_1296 [peroxisome] => 18-COOH-(16E)-dinor-LTE5-CoA [peroxisome] + 7 H+ [peroxisome]. (No1), encoded by ACOX3.
- 12.8601 prot_Q15067 [extracellular] + pmet_HMR_1296 [peroxisome] => 18-COOH-(16E)-dinor-LTE5-CoA [peroxisome] + 7 H+ [peroxisome]. (No2), encoded by ACOX1.
- 6.40937e-05 prot_Q16698 [extracellular] + pmet_HMR_1297 [peroxisome] => 18-COOH-(16E)-dinor-LTE5-CoA [peroxisome] + 6 H+ [peroxisome] + NADPH [peroxisome]. (No1), encoded by DECR1.
- 6.40937e-05 prot_Q9NUI1 [extracellular] + pmet_HMR_1297 [peroxisome] => 18-COOH-(16E)-dinor-LTE5-CoA [peroxisome] + 6 H+ [peroxisome] + NADPH [peroxisome]. (No2), encoded by DECR2.
- 1.52877e-07 prot_Q08426 [extracellular] + pmet_HMR_1298 [peroxisome] => 18-COOH-(15E)-dinor-LTE4-CoA [peroxisome]. (No1), encoded by EHHADH.
- 1.0175e-05 prot_P42126 [extracellular] + pmet_HMR_1298 [peroxisome] => 18-COOH-(15E)-dinor-LTE4-CoA [peroxisome]. (No2), encoded by ECI1.
- 1.0175e-05 prot_O75521 [extracellular] + pmet_HMR_1298 [peroxisome] => 18-COOH-(15E)-dinor-LTE4-CoA [peroxisome]. (No3), encoded by ECI2.
- 1.52877e-07 prot_Q08426 [extracellular] + pmet_HMR_1300 [peroxisome] => 16,18-oxo-18-CoA-dinor-LTE4 [peroxisome] + H+ [peroxisome] + NADH [peroxisome]. (No1), encoded by EHHADH.
- 1.41723e-06 prot_P51659 [extracellular] + pmet_HMR_1300 [peroxisome] => 16,18-oxo-18-CoA-dinor-LTE4 [peroxisome] + H+ [peroxisome] + NADH [peroxisome]. (No2), encoded by HSD17B4.
- 1.87688e-05 prot_P09110 [extracellular] + pmet_HMR_1301 [peroxisome] => acetyl-CoA [peroxisome] + 5 H+ [peroxisome] + omega-COOH-tetranor-LTE3-CoA [peroxisome]. (No1), encoded by ACAA1.
- 1.87688e-05 prot_Q9ULV0 [extracellular] + pmet_HMR_1301 [peroxisome] => acetyl-CoA [peroxisome] + 5 H+ [peroxisome] + omega-COOH-tetranor-LTE3-CoA [peroxisome]. (No2), encoded by MYO5B.
- 12.8601 prot_O15254 [extracellular] + pmet_HMR_1303 [peroxisome] => (13E)-tetranor-16-oxo-16-CoA-LTE4 [peroxisome] + H2O2 [peroxisome]. (No1), encoded by ACOX3.
- 12.8601 prot_Q15067 [extracellular] + pmet_HMR_1303 [peroxisome] => (13E)-tetranor-16-oxo-16-CoA-LTE4 [peroxisome] + H2O2 [peroxisome]. (No2), encoded by ACOX1.
- 8.41751e-07 prot_O00154 [extracellular] + pmet_HMR_1304 [peroxisome] => (13E)-tetranor-16-carboxy-LTE4 [peroxisome] + CoA [peroxisome]. (No1), encoded by ACOT7.
- 8.41751e-07 prot_P49753 [extracellular] + pmet_HMR_1304 [peroxisome] => (13E)-tetranor-16-carboxy-LTE4 [peroxisome] + CoA [peroxisome]. (No2), encoded by ACOT2.
- 8.41751e-07 prot_Q14032 [extracellular] + pmet_HMR_1304 [peroxisome] => (13E)-tetranor-16-carboxy-LTE4 [peroxisome] + CoA [peroxisome]. (No3), encoded by BAAT.
- 8.41751e-07 prot_Q8N9L9 [extracellular] + pmet_HMR_1304 [peroxisome] => (13E)-tetranor-16-carboxy-LTE4 [peroxisome] + CoA [peroxisome]. (No4), encoded by ACOT4.
- 8.41751e-07 prot_Q86TX2 [extracellular] + pmet_HMR_1304 [peroxisome] => (13E)-tetranor-16-carboxy-LTE4 [peroxisome] + CoA [peroxisome]. (No5), encoded by ACOT1.
- 1.59642e-07 prot_Q3I5F7 [extracellular] + pmet_HMR_1304 [peroxisome] => (13E)-tetranor-16-carboxy-LTE4 [peroxisome] + CoA [peroxisome]. (No6), encoded by ACOT6.
- 2.41546e-07 prot_P36269 [extracellular] + pmet_HMR_4796 [cytosol] => glutamate [cytosol] + LTD4 [cytosol]. (No1), encoded by GGT5.
- 2.41546e-07 prot_P19440 [extracellular] + pmet_HMR_4796 [cytosol] => glutamate [cytosol] + LTD4 [cytosol]. (No2), encoded by GGT1.
- 2.41546e-07 prot_Q14390 [extracellular] + pmet_HMR_4796 [cytosol] => glutamate [cytosol] + LTD4 [cytosol]. (No3), encoded by GGTLC2.
- 2.41546e-07 prot_Q9UJ14 [extracellular] + pmet_HMR_4796 [cytosol] => glutamate [cytosol] + LTD4 [cytosol]. (No4), encoded by GGT7.
- 2.41546e-07 prot_P36268 [extracellular] + pmet_HMR_4796 [cytosol] => glutamate [cytosol] + LTD4 [cytosol]. (No5), encoded by ENSG00000133475.
- 2.41546e-07 prot_Q6P531 [extracellular] + pmet_HMR_4796 [cytosol] => glutamate [cytosol] + LTD4 [cytosol]. (No6), encoded by GGT6.
- 2.41546e-07 prot_P36269 [extracellular] + pmet_HMR_8548 [endoplasmic reticulum] => glutamate [endoplasmic reticulum] + LTD4 [endoplasmic reticulum]. (No1), encoded by GGT5.
- 2.41546e-07 prot_P19440 [extracellular] + pmet_HMR_8548 [endoplasmic reticulum] => glutamate [endoplasmic reticulum] + LTD4 [endoplasmic reticulum]. (No2), encoded by GGT1.
- 2.41546e-07 prot_Q9UJ14 [extracellular] + pmet_HMR_8548 [endoplasmic reticulum] => glutamate [endoplasmic reticulum] + LTD4 [endoplasmic reticulum]. (No3), encoded by GGT7.
- 2.41546e-07 prot_Q6P531 [extracellular] + pmet_HMR_8548 [endoplasmic reticulum] => glutamate [endoplasmic reticulum] + LTD4 [endoplasmic reticulum]. (No4), encoded by GGT6.
- 5.26593e-08 prot_P35354 [extracellular] + pmet_HMR_8557 [cytosol] => H2O [cytosol] + NADP+ [cytosol] + prostaglandin H2 [cytosol]. (No1), encoded by PTGS2.
- 5.26593e-08 prot_P23219 [extracellular] + pmet_HMR_8557 [cytosol] => H2O [cytosol] + NADP+ [cytosol] + prostaglandin H2 [cytosol]. (No2), encoded by PTGS1.
- 5.26593e-08 prot_P35354 [extracellular] + pmet_HMR_8558 [endoplasmic reticulum] => H2O [endoplasmic reticulum] + NADP+ [endoplasmic reticulum] + prostaglandin H2 [endoplasmic reticulum]. (No1), encoded by PTGS2.
- 5.26593e-08 prot_P23219 [extracellular] + pmet_HMR_8558 [endoplasmic reticulum] => H2O [endoplasmic reticulum] + NADP+ [endoplasmic reticulum] + prostaglandin H2 [endoplasmic reticulum]. (No2), encoded by PTGS1.
- pmet_HMR_8559 [endoplasmic reticulum] + 0.000105219 prot_P41222 [extracellular] => prostaglandin H2 [endoplasmic reticulum]. (No1), encoded by PTGDS.
- 2.89352e-08 prot_O60760 [extracellular] + pmet_HMR_8559 [endoplasmic reticulum] => prostaglandin H2 [endoplasmic reticulum]. (No2), encoded by HPGDS.
- 3.7037e-06 prot_Q15185 [extracellular] + pmet_HMR_8560 [endoplasmic reticulum] => prostaglandin H2 [endoplasmic reticulum]. (No1), encoded by PTGES3.
- 3.7037e-06 prot_Q9H7Z7 [extracellular] + pmet_HMR_8560 [endoplasmic reticulum] => prostaglandin H2 [endoplasmic reticulum]. (No2), encoded by PTGES2.
- 3.7037e-06 prot_O14684 [extracellular] + pmet_HMR_8560 [endoplasmic reticulum] => prostaglandin H2 [endoplasmic reticulum]. (No3), encoded by PTGES.